bin_101 (msysbio/microbetag): Terpenoid backbone biosynthesis
Organism: an organism or community that the file does not name
3 reactions and 2 genes.
The model file names no subsystems; reactions are grouped by the subsystem or pathway that their identifiers have in BiGG, VMH, KEGG or MetaCyc, so a group may be only a fragment of its pathway.

1. Geranylgeranyltranstransferase, EC 2.5.1.81
   Geranylgeranyl diphosphate + Isopentenyl diphosphate → All trans Pentaprenyl diphosphate + Diphosphate  (cytosol)
   Genes: c_000000006615_39227_40249__

2. Trans pentaprenyltranstransferase, EC 2.5.1.-
   Isopentenyl diphosphate + All trans Pentaprenyl diphosphate → All trans Hexaprenyl diphosphate + Diphosphate  (cytosol)

3. MECDPDH4E
   2-C-methyl-D-erythritol 2,4-cyclodiphosphate + Reduced ferredoxin + H+ ⇌ Oxidized ferredoxin + 1-hydroxy-2-methyl-2-(E)-butenyl 4-diphosphate + H2O  (cytosol)
   Genes: c_000000006615_35414_36487__